Lactobacillus salivarius strain KLA006 (Tjmoutinho/Lactobacillus): Naphthalene degradation
Organism: Ligilactobacillus salivarius
7 reactions and 4 genes.
The model file names no subsystems; reactions are grouped by the subsystem or pathway that their identifiers have in BiGG, VMH, KEGG or MetaCyc, so a group may be only a fragment of its pathway.

1. rxn04723, EC 1.2.1.-
   H2O + NAD + 3-Methylsalicylaldehyde <=> NADH + 2 H+ + 3-Methylsalicylate  (cytosol)
   Genes: 1624__SBML_DOTWSBML_DOT__peg_._197

2. (2-naphthyl)methanol:NAD+ oxidoreductase, EC 1.1.1.1
   NAD + (2-Naphthyl)methanol <=> NADH + H+ + 2-Naphthaldehyde  (cytosol)
   Genes: 1624__SBML_DOTWSBML_DOT__peg_._1446 or 1624__SBML_DOTWSBML_DOT__peg_._1580 or 1624__SBML_DOTWSBML_DOT__peg_._2268

3. rxn04737, EC 1.2.1.-
   H2O + NAD + 2-Naphthaldehyde <=> NADH + 2 H+ + 2-Naphthoic acid  (cytosol)
   Genes: 1624__SBML_DOTWSBML_DOT__peg_._197

4. salicylaldehyde:NAD+ oxidoreductase, EC 1.2.1.-, 1.2.1.65
   H2O + NAD + Salicylaldehyde <=> NADH + 2 H+ + SALC  (cytosol)
   Genes: 1624__SBML_DOTWSBML_DOT__peg_._197

5. 1-hydroxymethylnaphthalene:NAD+ oxidoreductase, EC 1.1.1.1
   NAD + 1-Naphthalenemethanol <=> NADH + H+ + 1-Naphthaldehyde  (cytosol)
   Genes: 1624__SBML_DOTWSBML_DOT__peg_._1446 or 1624__SBML_DOTWSBML_DOT__peg_._1580 or 1624__SBML_DOTWSBML_DOT__peg_._2268

6. rxn04727, EC 1.2.1.-
   H2O + NAD + 1-Naphthaldehyde <=> NADH + 2 H+ + 1-Naphthoic acid  (cytosol)
   Genes: 1624__SBML_DOTWSBML_DOT__peg_._197

7. rxn04744, EC 1.2.1.-
   H2O + NAD + 4-Hydroxymethylsalicylaldehyde <=> NADH + 2 H+ + 4-Hydroxymethylsalicylate  (cytosol)
   Genes: 1624__SBML_DOTWSBML_DOT__peg_._197